AGORA2 Faecalibacterium prausnitzii SL3 3: Glycerophospholipid metabolism
Organism: Faecalibacterium prausnitzii SL3 3
152 reactions and 19 genes.

1. 14-methyl-hexa-decanoyl-ACP[acyl-carrier-protein] transferase, EC 2.3.1.180
   14-methyl-hexa-decanoyl-ACP + CoA <=> acyl carrier protein + fa12coa,Anteiso-C17:0 CoA Anteisoheptadecanoyl-CoA  (cytosol)
   Genes: g.2830.peg.222

2. 2-methylbutanoyl-CoA[acyl-carrier-protein] transferase, EC 2.3.1.180
   2-methylbutanoyl-CoA(4-) + acyl carrier protein <=> 2-methylbutanoyl-ACP,2-methylbutyryl-ACP + CoA  (cytosol)
   Genes: g.2830.peg.222

3. 12-methyl-tetra-decanoyl-ACP[acyl-carrier-protein] transferase, EC 2.3.1.180
   12-methyl-tetra-decanoyl-ACP + CoA <=> acyl carrier protein + fa4coa,Anteiso-C15:0 CoA Anteisopentadecanoyl-CoA  (cytosol)
   Genes: g.2830.peg.222

4. 2-methylpropionyl-CoA[acyl-carrier-protein] transferase, EC 2.3.1.180
   acyl carrier protein + isobutyryl-CoA(4-) <=> 2-methylpropionyl-ACP,isobutyryl-ACP + CoA  (cytosol)
   Genes: g.2830.peg.222

5. 14-methyl-pentadecanoyl-ACP[acyl-carrier-protein] transferase, EC 2.3.1.180
   14-methyl-pentadecanoyl-ACP + CoA <=> acyl carrier protein + fa6coa,Iso-C16:0 CoA Isohexadecanoyl-CoA  (cytosol)
   Genes: g.2830.peg.222

6. 15-methyl-hexa-decanoyl-ACP[acyl-carrier-protein] transferase, EC 2.3.1.180
   15-methyl-hexa-decanoyl-ACP + CoA <=> acyl carrier protein + fa11coa, Iso-C17:0 CoA Isoheptadecanoyl-CoA  (cytosol)
   Genes: g.2830.peg.222

7. 13-methyl-tetra-decanoyl-ACP[acyl-carrier-protein] transferase, EC 2.3.1.180
   13-methyl-tetra-decanoyl-ACP + CoA <=> acyl carrier protein + fa3coa,Iso-C15:0 CoA Isopentadecanoyl-CoA  (cytosol)
   Genes: g.2830.peg.222

8. 12-methyl-tridecanoyl-ACP[acyl-carrier-protein] transferase, EC 2.3.1.180
   12-methyl-tridecanoyl-ACP + CoA <=> acyl carrier protein + fa1coa,Iso-C14:0 CoA Isotetradecanoyl-CoA  (cytosol)
   Genes: g.2830.peg.222

9. 3-methylbutanoyl-CoA[acyl-carrier-protein] transferase, EC 2.3.1.180
   acyl carrier protein + Isovaleryl-CoA <=> 3-methylbutanoyl-ACP,isovaleryl-ACP + CoA  (cytosol)
   Genes: g.2830.peg.222

10. hexadecanoyl-ACP[acyl-carrier-protein] transferase, EC 2.3.1.180
   CoA + Palmitoyl-ACP (n-C16:0ACP) <=> acyl carrier protein + Palmitoyl-CoA (n-C16:0CoA)  (cytosol)
   Genes: g.2830.peg.222

11. stearyl-ACP[acyl-carrier-protein] transferase, EC 2.3.1.180
   CoA + Octadecanoyl-ACP (n-C18:0ACP) <=> acyl carrier protein + Stearoyl-CoA (n-C18:0CoA)  (cytosol)
   Genes: g.2830.peg.222

12. tetradecanoyl-ACP[acyl-carrier-protein] transferase, EC 2.3.1.180
   CoA + Myristoyl-ACP (n-C14:0ACP) <=> acyl carrier protein + Tetradecanoyl-CoA (n-C14:0CoA)  (cytosol)
   Genes: g.2830.peg.222

13. myristoyl-1-acylglycerol-3-phosphate O-acyltransferase, EC 2.3.1.51
   1-tetradecanoyl-sn-glycerol 3-phosphate + Tetradecanoyl-CoA (n-C14:0CoA) => CoA + 1,2-ditetradecanoyl-sn-glycerol 3-phosphate  (cytosol)
   Genes: g.2830.peg.2650 or g.2830.peg.2653

14. CDP-diacylglycerol synthetase (n-C14:0), EC 2.7.7.41
   CTP + H+ + 1,2-ditetradecanoyl-sn-glycerol 3-phosphate => CDP-1,2-ditetradecanoylglycerol + Diphosphate  (cytosol)
   Genes: g.2830.peg.1196

15. Phosphatidylglycerol synthase (n-C14:0), EC 2.7.8.5
   CDP-1,2-ditetradecanoylglycerol + Glycerol 3-phosphate => CMP + H+ + Phosphatidylglycerophosphate (ditetradecanoyl, n-C14:0)  (cytosol)
   Genes: g.2830.peg.35

16. phosphatidylglycerol phosphate phosphatase (n-C14:0), EC 3.1.3.27
   H2O + Phosphatidylglycerophosphate (ditetradecanoyl, n-C14:0) => Phosphatidylglycerol (ditetradecanoyl, n-C14:0) + phosphate  (cytosol)
   Genes: g.2830.peg.568

17. myristoyl-cardiolipin synthase, EC 2.7.8.-
   2 Phosphatidylglycerol (ditetradecanoyl, n-C14:0) <=> cardiolipin (tetratetradecanoyl, n-C14:0) + Glycerol  (cytosol)
   Genes: g.2830.peg.179 or g.2830.peg.1400 or g.2830.peg.201

18. palmitoyl-cardiolipin synthase, EC 2.7.8.-
   2 Phosphatidylglycerol (dihexadecanoyl, n-C16:0) <=> cardiolipin (tetrahexadecanoyl, n-C16:0) + Glycerol  (cytosol)
   Genes: g.2830.peg.179 or g.2830.peg.201 or g.2830.peg.1400

19. stearoyl-cardiolipin synthase, EC 2.7.8.-
   2 Phosphatidylglycerol (dioctadecanoyl, n-C18:0) <=> cardiolipin (tetraoctadecanoyl, n-C18:0) + Glycerol  (cytosol)
   Genes: g.2830.peg.201 or g.2830.peg.1400 or g.2830.peg.179

20. anteisopentadecanoyl-cardiolipin synthase, EC 2.7.8.-
   2 Phosphatidylglycerol (12-methyl-tetradecanoyl, anteiso-C15) <=> cardiolipin (12-methyl-tetradecanoyl, anteiso-C15) + Glycerol  (cytosol)
   Genes: g.2830.peg.1400 or g.2830.peg.201 or g.2830.peg.179

21. anteisoheptadecanoyl-cardiolipin synthase, EC 2.7.8.-
   2 Phosphatidylglycerol (14-methyl-hexadecanoyl, anteiso-C17) <=> cardiolipin (14-methyl-hexadecanoyl, anteiso-C17) + Glycerol  (cytosol)
   Genes: g.2830.peg.201 or g.2830.peg.1400 or g.2830.peg.179

22. isotetradecanoyl-cardiolipin synthase, EC 2.7.8.-
   2 Phosphatidylglycerol (12-methyltridecanoyl, iso-C14) <=> cardiolipin (12-methyl-tridecanoyl, iso-C14) + Glycerol  (cytosol)
   Genes: g.2830.peg.1400 or g.2830.peg.201 or g.2830.peg.179

23. isopentadecanoyl-cardiolipin synthase, EC 2.7.8.-
   2 Phosphatidylglycerol (13-methyltetradecanoyl, iso-C15) <=> cardiolipin (13-methyl-tetradecanoyl, iso-C15) + Glycerol  (cytosol)
   Genes: g.2830.peg.1400 or g.2830.peg.201 or g.2830.peg.179

24. isohexadecanoyl-cardiolipin synthase, EC 2.7.8.-
   2 Phosphatidylglycerol (14-methylpentadecanoyl, iso-C16) <=> cardiolipin (14-methyl-pentadecanoyl, iso-C16) + Glycerol  (cytosol)
   Genes: g.2830.peg.201 or g.2830.peg.1400 or g.2830.peg.179

25. isoheptadecanoyl-cardiolipin synthase, EC 2.7.8.-
   2 Phosphatidylglycerol (15-methyl-hexadecanoyl, iso-C17) <=> cardiolipin (15-methyl-hexadecanoyl, iso-C17) + Glycerol  (cytosol)
   Genes: g.2830.peg.201 or g.2830.peg.1400 or g.2830.peg.179

26. Glycerol Kinase, EC 2.7.1.30
   ATP + Glycerol => ADP + Glycerol 3-phosphate + H+  (cytosol)
   Genes: g.2830.peg.328

27. glycerol-3-phosphate acyltransferase (C12:0), EC 2.3.1.15
   Dodecanoyl-ACP (n-C12:0ACP) + Glycerol 3-phosphate => 1-acyl-sn-glycerol 3-phosphate(2-) + acyl carrier protein  (cytosol)
   Genes: g.2830.peg.2755 and g.2830.peg.2607

28. 1-tetradecanoyl-sn-glycerol 3-phosphate O-acyltransferase (n-C12:0), EC 2.3.1.51
   1-acyl-sn-glycerol 3-phosphate(2-) + Dodecanoyl-ACP (n-C12:0ACP) => acyl carrier protein + 1,2-didodecanoyl-sn-glycerol 3-phosphate  (cytosol)
   Genes: g.2830.peg.2653 or g.2830.peg.2650

29. CDP-diacylglycerol synthetase (n-C12:0), EC 2.7.7.41
   CTP + H+ + 1,2-didodecanoyl-sn-glycerol 3-phosphate => CDP-1,2-didodecanoylglycerol + Diphosphate  (cytosol)
   Genes: g.2830.peg.1196

30. Phosphatidylglycerol synthase (n-C12:0), EC 2.7.8.5
   CDP-1,2-didodecanoylglycerol + Glycerol 3-phosphate => CMP + H+ + Phosphatidylglycerophosphate (didodecanoyl, n-C12:0)  (cytosol)
   Genes: g.2830.peg.35

31. phosphatidylglycerol phosphate phosphatase (n-C14:0), EC 3.1.3.27
   H2O + Phosphatidylglycerophosphate (didodecanoyl, n-C12:0) => Phosphatidylglycerol (didodecanoyl, n-C12:0) + phosphate  (cytosol)
   Genes: g.2830.peg.568

32. Lysophospholipase L1 (2-acylglycerophosphotidate, n-C12:0), EC 3.1.1.5
   1-acyl-sn-glycerol 3-phosphate(2-) + H2O => laurate + Glycerol 3-phosphate + H+  (cytosol)
   Genes: g.2830.peg.2293

33. glycerol-3-phosphate acyltransferase (C14:0), EC 2.3.1.15
   Glycerol 3-phosphate + Myristoyl-ACP (n-C14:0ACP) => 1-tetradecanoyl-sn-glycerol 3-phosphate + acyl carrier protein  (cytosol)
   Genes: g.2830.peg.2755 and g.2830.peg.2607

34. 1-tetradecanoyl-sn-glycerol 3-phosphate O-acyltransferase (n-C14:0), EC 2.3.1.51
   1-tetradecanoyl-sn-glycerol 3-phosphate + Myristoyl-ACP (n-C14:0ACP) => acyl carrier protein + 1,2-ditetradecanoyl-sn-glycerol 3-phosphate  (cytosol)
   Genes: g.2830.peg.2653 or g.2830.peg.2650

35. Lysophospholipase L1 (2-acylglycerophosphotidate, n-C14:0), EC 3.1.1.5
   1-tetradecanoyl-sn-glycerol 3-phosphate + H2O => Glycerol 3-phosphate + H+ + tetradecanoate (n-C14:0)  (cytosol)
   Genes: g.2830.peg.2293

36. glycerol-3-phosphate acyltransferase (C14:1), EC 2.3.1.15
   Glycerol 3-phosphate + cis-tetradec-7-enoyl-[acyl-carrier protein] (n-C14:1) => 1-tetradec-7-enoyl-sn-glycerol 3-phosphate + acyl carrier protein  (cytosol)
   Genes: g.2830.peg.2607 and g.2830.peg.2755

37. 1-tetradec-7-enoyl-sn-glycerol 3-phosphate O-acyltransferase (n-C14:1), EC 2.3.1.51
   1-tetradec-7-enoyl-sn-glycerol 3-phosphate + cis-tetradec-7-enoyl-[acyl-carrier protein] (n-C14:1) => acyl carrier protein + 1,2-ditetradec-7-enoyl-sn-glycerol 3-phosphate  (cytosol)
   Genes: g.2830.peg.2653 or g.2830.peg.2650

38. CDP-diacylglycerol synthetase (n-C14:1), EC 2.7.7.41
   CTP + H+ + 1,2-ditetradec-7-enoyl-sn-glycerol 3-phosphate => CDP-1,2-ditetradec-7-enoylglycerol + Diphosphate  (cytosol)
   Genes: g.2830.peg.1196

39. Phosphatidylglycerol synthase (n-C14:1), EC 2.7.8.5
   CDP-1,2-ditetradec-7-enoylglycerol + Glycerol 3-phosphate => CMP + H+ + Phosphatidylglycerophosphate (ditetradec-7-enoyl, n-C14:1)  (cytosol)
   Genes: g.2830.peg.35

40. phosphatidylglycerol phosphate phosphatase (n-C14:1), EC 3.1.3.27
   H2O + Phosphatidylglycerophosphate (ditetradec-7-enoyl, n-C14:1) => Phosphatidylglycerol (ditetradec-7-enoyl, n-C14:1) + phosphate  (cytosol)
   Genes: g.2830.peg.568

41. Lysophospholipase L1 (2-acylglycerophosphotidate, n-C14:1), EC 3.1.1.5
   1-tetradec-7-enoyl-sn-glycerol 3-phosphate + H2O => Glycerol 3-phosphate + H+ + tetradecenoate (n-C14:1)  (cytosol)
   Genes: g.2830.peg.2293

42. glycerol-3-phosphate acyltransferase (C16:0), EC 2.3.1.15
   Glycerol 3-phosphate + Palmitoyl-ACP (n-C16:0ACP) => 1-hexadecanoyl-sn-glycerol 3-phosphate + acyl carrier protein  (cytosol)
   Genes: g.2830.peg.2607 and g.2830.peg.2755

43. palmitoyl-1-acylglycerol-3-phosphate O-acyltransferase, EC 2.3.1.51
   1-hexadecanoyl-sn-glycerol 3-phosphate + Palmitoyl-CoA (n-C16:0CoA) => CoA + 1,2-dihexadecanoyl-sn-glycerol 3-phosphate  (cytosol)
   Genes: g.2830.peg.2650 or g.2830.peg.2653

44. CDP-diacylglycerol synthetase (n-C16:0), EC 2.7.7.41
   CTP + H+ + 1,2-dihexadecanoyl-sn-glycerol 3-phosphate => CDP-1,2-dihexadecanoylglycerol + Diphosphate  (cytosol)
   Genes: g.2830.peg.1196

45. Phosphatidylglycerol synthase (n-C16:0), EC 2.7.8.5
   CDP-1,2-dihexadecanoylglycerol + Glycerol 3-phosphate => CMP + H+ + Phosphatidylglycerophosphate (dihexadecanoyl, n-C16:0)  (cytosol)
   Genes: g.2830.peg.35

46. phosphatidylglycerol phosphate phosphatase (n-C16:0), EC 3.1.3.27
   H2O + Phosphatidylglycerophosphate (dihexadecanoyl, n-C16:0) => Phosphatidylglycerol (dihexadecanoyl, n-C16:0) + phosphate  (cytosol)
   Genes: g.2830.peg.568

47. 1-hexadecanoyl-sn-glycerol 3-phosphate O-acyltransferase (n-C16:0), EC 2.3.1.51
   1-hexadecanoyl-sn-glycerol 3-phosphate + Palmitoyl-ACP (n-C16:0ACP) => acyl carrier protein + 1,2-dihexadecanoyl-sn-glycerol 3-phosphate  (cytosol)
   Genes: g.2830.peg.2653 or g.2830.peg.2650

48. Lysophospholipase L1 (2-acylglycerophosphotidate, n-C16:0), EC 3.1.1.5
   1-hexadecanoyl-sn-glycerol 3-phosphate + H2O => Glycerol 3-phosphate + H+ + Hexadecanoate (n-C16:0)  (cytosol)
   Genes: g.2830.peg.2293

49. glycerol-3-phosphate acyltransferase (C16:1), EC 2.3.1.15
   Glycerol 3-phosphate + cis-hexadec-9-enoyl-[acyl-carrier protein] (n-C16:1) => 1-hexadec-9-enoyl-sn-glycerol 3-phosphate + acyl carrier protein  (cytosol)
   Genes: g.2830.peg.2607 and g.2830.peg.2755

50. 1-hexadec-7-enoyl-sn-glycerol 3-phosphate O-acyltransferase (n-C16:1), EC 2.3.1.51
   1-hexadec-9-enoyl-sn-glycerol 3-phosphate + cis-hexadec-9-enoyl-[acyl-carrier protein] (n-C16:1) => acyl carrier protein + 1,2-dihexadec-9-enoyl-sn-glycerol 3-phosphate  (cytosol)
   Genes: g.2830.peg.2653 or g.2830.peg.2650

51. CDP-diacylglycerol synthetase (n-C16:1), EC 2.7.7.41
   CTP + H+ + 1,2-dihexadec-9-enoyl-sn-glycerol 3-phosphate => CDP-1,2-dihexadec-9-enoylglycerol + Diphosphate  (cytosol)
   Genes: g.2830.peg.1196

52. Phosphatidylglycerol synthase (n-C16:1), EC 2.7.8.5
   CDP-1,2-dihexadec-9-enoylglycerol + Glycerol 3-phosphate => CMP + H+ + Phosphatidylglycerophosphate (dihexadec-9-enoyl, n-C16:1)  (cytosol)
   Genes: g.2830.peg.35

53. phosphatidylglycerol phosphate phosphatase (n-C16:1), EC 3.1.3.27
   H2O + Phosphatidylglycerophosphate (dihexadec-9-enoyl, n-C16:1) => Phosphatidylglycerol (dihexadec-9-enoyl, n-C16:1) + phosphate  (cytosol)
   Genes: g.2830.peg.568

54. Lysophospholipase L1 (2-acylglycerophosphotidate, n-C16:1), EC 3.1.1.5
   1-hexadec-9-enoyl-sn-glycerol 3-phosphate + H2O => Glycerol 3-phosphate + H+ + Hexadecenoate (n-C16:1)  (cytosol)
   Genes: g.2830.peg.2293

55. glycerol-3-phosphate acyltransferase (C18:0), EC 2.3.1.15
   Glycerol 3-phosphate + Octadecanoyl-ACP (n-C18:0ACP) => 1-octadecanoyl-sn-glycerol 3-phosphate + acyl carrier protein  (cytosol)
   Genes: g.2830.peg.2607 and g.2830.peg.2755

56. stearoyl-1-acylglycerol-3-phosphate O-acyltransferase, EC 2.3.1.51
   1-octadecanoyl-sn-glycerol 3-phosphate + Stearoyl-CoA (n-C18:0CoA) => CoA + 1,2-dioctadecanoyl-sn-glycerol 3-phosphate  (cytosol)
   Genes: g.2830.peg.2653 or g.2830.peg.2650

57. CDP-diacylglycerol synthetase (n-C18:0), EC 2.7.7.41
   CTP + H+ + 1,2-dioctadecanoyl-sn-glycerol 3-phosphate => CDP-1,2-dioctadecanoylglycerol + Diphosphate  (cytosol)
   Genes: g.2830.peg.1196

58. Phosphatidylglycerol synthase (n-C18:0), EC 2.7.8.5
   CDP-1,2-dioctadecanoylglycerol + Glycerol 3-phosphate => CMP + H+ + Phosphatidylglycerophosphate (dioctadecanoyl, n-C18:0)  (cytosol)
   Genes: g.2830.peg.35

59. phosphatidylglycerol phosphate phosphatase (n-C18:0), EC 3.1.3.27
   H2O + Phosphatidylglycerophosphate (dioctadecanoyl, n-C18:0) => Phosphatidylglycerol (dioctadecanoyl, n-C18:0) + phosphate  (cytosol)
   Genes: g.2830.peg.568

60. Phosphatidylserine syntase (n-C18:0), EC 2.7.8.8
   CDP-1,2-dioctadecanoylglycerol + L-serine => CMP + H+ + phosphatidylserine (dioctadecanoyl, n-C18:0)  (cytosol)

61. Phosphatidylserine decarboxylase (n-C18:0), EC 4.1.1.65
   H+ + phosphatidylserine (dioctadecanoyl, n-C18:0) => CO2 + phosphatidylethanolamine (dioctadecanoyl, n-C18:0)  (cytosol)

62. Phosphatidate phosphatase (n-C18:0), EC 3.1.3.4
   H2O + 1,2-dioctadecanoyl-sn-glycerol 3-phosphate => 1,2-Diacyl-sn-glycerol (dioctadecanoyl, n-C18:0) + phosphate  (cytosol)

63. 1-octadecanoyl-sn-glycerol 3-phosphate O-acyltransferase (n-C18:0), EC 2.3.1.51
   1-octadecanoyl-sn-glycerol 3-phosphate + Octadecanoyl-ACP (n-C18:0ACP) => acyl carrier protein + 1,2-dioctadecanoyl-sn-glycerol 3-phosphate  (cytosol)
   Genes: g.2830.peg.2653 or g.2830.peg.2650

64. Lysophospholipase L1 (2-acylglycerophosphotidate, n-C18:0), EC 3.1.1.5
   1-octadecanoyl-sn-glycerol 3-phosphate + H2O => Glycerol 3-phosphate + H+ + octadecanoate (n-C18:0)  (cytosol)
   Genes: g.2830.peg.2293

65. glycerol-3-phosphate acyltransferase (C18:1), EC 2.3.1.15
   Glycerol 3-phosphate + cis-octadec-11-enoyl-[acyl-carrier protein] (n-C18:1) => 1-octadec-11-enoyl-sn-glycerol 3-phosphate + acyl carrier protein  (cytosol)
   Genes: g.2830.peg.2607 and g.2830.peg.2755

66. 1-octadec-7-enoyl-sn-glycerol 3-phosphate O-acyltransferase (n-C18:1), EC 2.3.1.51
   1-octadec-11-enoyl-sn-glycerol 3-phosphate + cis-octadec-11-enoyl-[acyl-carrier protein] (n-C18:1) => acyl carrier protein + 1,2-dioctadec-11-enoyl-sn-glycerol 3-phosphate  (cytosol)
   Genes: g.2830.peg.2650 or g.2830.peg.2653

67. CDP-diacylglycerol synthetase (n-C18:1), EC 2.7.7.41
   CTP + H+ + 1,2-dioctadec-11-enoyl-sn-glycerol 3-phosphate => CDP-1,2-dioctadec-11-enoylglycerol + Diphosphate  (cytosol)
   Genes: g.2830.peg.1196

68. Phosphatidylglycerol synthase (n-C18:1), EC 2.7.8.5
   CDP-1,2-dioctadec-11-enoylglycerol + Glycerol 3-phosphate => CMP + H+ + Phosphatidylglycerophosphate (dioctadec-11-enoyl, n-C18:1)  (cytosol)
   Genes: g.2830.peg.35

69. phosphatidylglycerol phosphate phosphatase (n-C18:1), EC 3.1.3.27
   H2O + Phosphatidylglycerophosphate (dioctadec-11-enoyl, n-C18:1) => Phosphatidylglycerol (dioctadec-11-enoyl, n-C18:1) + phosphate  (cytosol)
   Genes: g.2830.peg.568

70. Lysophospholipase L1 (2-acylglycerophosphotidate, n-C18:1), EC 3.1.1.5
   1-octadec-11-enoyl-sn-glycerol 3-phosphate + H2O => Glycerol 3-phosphate + H+ + octadecenoate (n-C18:1)  (cytosol)
   Genes: g.2830.peg.2293

71. anteisopentadecanoyl-glycerol-3-phosphate O-acyltransferase, EC 2.3.1.15
   fa4coa,Anteiso-C15:0 CoA Anteisopentadecanoyl-CoA + Glycerol 3-phosphate + H+ => 1-anteisopentadecanoyl-sn-glycerol 3-phosphate (12-methyl-tetradecanoyl, anteiso-C15) + CoA  (cytosol)
   Genes: g.2830.peg.2607 and g.2830.peg.2755

72. anteisopentadecanoyl-1-acylglycerol-3-phosphate O-acyltransferase, EC 2.3.1.51
   1-anteisopentadecanoyl-sn-glycerol 3-phosphate (12-methyl-tetradecanoyl, anteiso-C15) + fa4coa,Anteiso-C15:0 CoA Anteisopentadecanoyl-CoA => CoA + H+ + 1,2-dianteisopentadecanoyl-sn-glycerol 3-phosphate (12-methyl-tetradecanoyl, anteiso-C15)  (cytosol)
   Genes: g.2830.peg.2650 or g.2830.peg.2653

73. anteisopentadecanoyl-phosphatidate cytidylyltransferase, EC 2.7.7.41
   CTP + H+ + 1,2-dianteisopentadecanoyl-sn-glycerol 3-phosphate (12-methyl-tetradecanoyl, anteiso-C15) => CDP-1,2-dianteisopentadecanoylglycerol (12-methyl-tetradecanoyl, anteiso-C15) + Diphosphate  (cytosol)
   Genes: g.2830.peg.1196

74. anteisopentadecanoyl-CDPdiacylglycerolsn-glycerol-3-phosphate 3-phosphatidyltransferase, EC 2.7.8.5
   CDP-1,2-dianteisopentadecanoylglycerol (12-methyl-tetradecanoyl, anteiso-C15) + Glycerol 3-phosphate => CMP + H+ + Phosphatidylglycerophosphate (12-methyl-tetradecanoyl, anteiso-C15)  (cytosol)
   Genes: g.2830.peg.35

75. anteisopentadecanoyl-Phosphatidylglycerophosphate phosphohydrolase, EC 3.1.3.27
   H2O + Phosphatidylglycerophosphate (12-methyl-tetradecanoyl, anteiso-C15) => Phosphatidylglycerol (12-methyl-tetradecanoyl, anteiso-C15) + phosphate  (cytosol)
   Genes: g.2830.peg.568

76. anteisoheptadecanoyl-glycerol-3-phosphate O-acyltransferase, EC 2.3.1.15
   fa12coa,Anteiso-C17:0 CoA Anteisoheptadecanoyl-CoA + Glycerol 3-phosphate => 1-anteisoheptadecanoyl-sn-glycerol 3-phosphate (14-methyl-hexadecanoyl, anteiso-C17) + CoA  (cytosol)
   Genes: g.2830.peg.2755 and g.2830.peg.2607

77. anteisoheptadecanoyl-1-acylglycerol-3-phosphate O-acyltransferase, EC 2.3.1.51
   1-anteisoheptadecanoyl-sn-glycerol 3-phosphate (14-methyl-hexadecanoyl, anteiso-C17) + fa12coa,Anteiso-C17:0 CoA Anteisoheptadecanoyl-CoA => CoA + 1,2-dianteisoheptadecanoyl-sn-glycerol 3-phosphate (14-methyl-hexadecanoyl, anteiso-C17)  (cytosol)
   Genes: g.2830.peg.2650 or g.2830.peg.2653

78. anteisoheptadecanoyl-phosphatidate cytidylyltransferase, EC 2.7.7.41
   CTP + H+ + 1,2-dianteisoheptadecanoyl-sn-glycerol 3-phosphate (14-methyl-hexadecanoyl, anteiso-C17) => CDP-1,2-dianteisoheptadecanoylglycerol (14-methyl-hexadecanoyl, anteiso-C17) + Diphosphate  (cytosol)
   Genes: g.2830.peg.1196

79. anteisoheptadecanoyl-CDPdiacylglycerolsn-glycerol-3-phosphate 3-phosphatidyltransferase, EC 2.7.8.5
   CDP-1,2-dianteisoheptadecanoylglycerol (14-methyl-hexadecanoyl, anteiso-C17) + Glycerol 3-phosphate => CMP + H+ + Phosphatidylglycerophosphate (14-methyl-hexadecanoyl, anteiso-C17)  (cytosol)
   Genes: g.2830.peg.35

80. anteisoheptadecanoyl-Phosphatidylglycerophosphate phosphohydrolase, EC 3.1.3.27
   H2O + Phosphatidylglycerophosphate (14-methyl-hexadecanoyl, anteiso-C17) => Phosphatidylglycerol (14-methyl-hexadecanoyl, anteiso-C17) + phosphate  (cytosol)
   Genes: g.2830.peg.568

81. anteisoheptadecanoyl-CDPdiacylglycerol-serine O-phosphatidyltransferase, EC 2.7.8.8
   CDP-1,2-dianteisoheptadecanoylglycerol (14-methyl-hexadecanoyl, anteiso-C17) + L-serine => CMP + H+ + Phosphatidylserine (14-methyl-hexadecanoyl, anteiso-C17)  (cytosol)

82. anteisoheptadecanoyl-phosphatidylserine decarboxylase, EC 4.1.1.65
   H+ + Phosphatidylserine (14-methyl-hexadecanoyl, anteiso-C17) => CO2 + Phosphatidylethanolamine (14-methyl-hexadecanoyl, anteiso-C17)  (cytosol)

83. anteisoheptadecanoyl-phosphatidic acid phosphatase, EC 3.1.3.4
   H2O + 1,2-dianteisoheptadecanoyl-sn-glycerol 3-phosphate (14-methyl-hexadecanoyl, anteiso-C17) => 1,2-Dianteisoheptadecanoyl-sn-glycerol + phosphate  (cytosol)

84. anteisoheptadecanoyl-UDP-glucosyltransferase (monoglucosyl)
   1,2-Dianteisoheptadecanoyl-sn-glycerol + UDPglucose <=> H+ + Monoglucosyl-1,2 dianteisoheptadecanoylglycerol + UDP  (cytosol)

85. anteisoheptadecanoyl-UDP-glucosyltransferase (diglucosyl)
   Monoglucosyl-1,2 dianteisoheptadecanoylglycerol + UDPglucose <=> Diglucosyl-1,2 dianteisoheptadecanoylglycerol + H+ + UDP  (cytosol)

86. isotetradecanoyl-glycerol-3-phosphate O-acyltransferase, EC 2.3.1.15
   Glycerol 3-phosphate + H+ + fa1coa,Iso-C14:0 CoA Isotetradecanoyl-CoA => 1-isotetradecanoyl-sn-glycerol 3-phosphate (12-methyl-tridecanoyl, iso-C14) + CoA  (cytosol)
   Genes: g.2830.peg.2607 and g.2830.peg.2755

87. isotetradecanoyl-1-acylglycerol-3-phosphate O-acyltransferase, EC 2.3.1.51
   1-isotetradecanoyl-sn-glycerol 3-phosphate (12-methyl-tridecanoyl, iso-C14) + fa1coa,Iso-C14:0 CoA Isotetradecanoyl-CoA => CoA + H+ + 1,2-diisotetradecanoyl-sn-glycerol 3-phosphate (12-methyl-tridecanoyl, iso-C14)  (cytosol)
   Genes: g.2830.peg.2653 or g.2830.peg.2650

88. isotetradecanoyl-phosphatidate cytidylyltransferase, EC 2.7.7.41
   CTP + H+ + 1,2-diisotetradecanoyl-sn-glycerol 3-phosphate (12-methyl-tridecanoyl, iso-C14) => CDP-1,2-diisotetradecanoylglycerol (12-methyl-tridecanoyl, iso-C14) + Diphosphate  (cytosol)
   Genes: g.2830.peg.1196

89. isotetradecanoyl-CDPdiacylglycerolsn-glycerol-3-phosphate 3-phosphatidyltransferase, EC 2.7.8.5
   CDP-1,2-diisotetradecanoylglycerol (12-methyl-tridecanoyl, iso-C14) + Glycerol 3-phosphate => CMP + H+ + Phosphatidylglycerophosphate (12-methyltridecanoyl, iso-C14)  (cytosol)
   Genes: g.2830.peg.35

90. isotetradecanoyl-Phosphatidylglycerophosphate phosphohydrolase, EC 3.1.3.27
   H2O + Phosphatidylglycerophosphate (12-methyltridecanoyl, iso-C14) => Phosphatidylglycerol (12-methyltridecanoyl, iso-C14) + phosphate  (cytosol)
   Genes: g.2830.peg.568

91. isopentadecanoyl-glycerol-3-phosphate O-acyltransferase, EC 2.3.1.15
   Glycerol 3-phosphate + H+ + fa3coa,Iso-C15:0 CoA Isopentadecanoyl-CoA => 1-isopentadecanoyl-sn-glycerol 3-phosphate (13-methyl-tetradecanoyl, iso-C15) + CoA  (cytosol)
   Genes: g.2830.peg.2755 and g.2830.peg.2607

92. isopentadecanoyl-1-acylglycerol-3-phosphate O-acyltransferase, EC 2.3.1.51
   1-isopentadecanoyl-sn-glycerol 3-phosphate (13-methyl-tetradecanoyl, iso-C15) + fa3coa,Iso-C15:0 CoA Isopentadecanoyl-CoA => CoA + H+ + 1,2-diisopentadecanoyl-sn-glycerol 3-phosphate (13-methyl-tetradecanoyl, iso-C15)  (cytosol)
   Genes: g.2830.peg.2650 or g.2830.peg.2653

93. isopentadecanoyl-phosphatidate cytidylyltransferase, EC 2.7.7.41
   CTP + H+ + 1,2-diisopentadecanoyl-sn-glycerol 3-phosphate (13-methyl-tetradecanoyl, iso-C15) => CDP-1,2-diisopentadecanoylglycerol (13-methyl-tetradecanoyl, iso-C15) + Diphosphate  (cytosol)
   Genes: g.2830.peg.1196

94. isopentadecanoyl-CDPdiacylglycerolsn-glycerol-3-phosphate 3-phosphatidyltransferase, EC 2.7.8.5
   CDP-1,2-diisopentadecanoylglycerol (13-methyl-tetradecanoyl, iso-C15) + Glycerol 3-phosphate => CMP + H+ + Phosphatidylglycerophosphate (13-methyltetradecanoyl, iso-C15)  (cytosol)
   Genes: g.2830.peg.35

95. isopentadecanoyl-Phosphatidylglycerophosphate phosphohydrolase, EC 3.1.3.27
   H2O + Phosphatidylglycerophosphate (13-methyltetradecanoyl, iso-C15) => Phosphatidylglycerol (13-methyltetradecanoyl, iso-C15) + phosphate  (cytosol)
   Genes: g.2830.peg.568

96. isohexadecanoyl-glycerol-3-phosphate O-acyltransferase, EC 2.3.1.15
   Glycerol 3-phosphate + H+ + fa6coa,Iso-C16:0 CoA Isohexadecanoyl-CoA => 1-isohexadecanoyl-sn-glycerol 3-phosphate (14-methyl-pentadecanoyl, iso-C16) + CoA  (cytosol)
   Genes: g.2830.peg.2607 and g.2830.peg.2755

97. isohexadecanoyl-1-acylglycerol-3-phosphate O-acyltransferase, EC 2.3.1.51
   1-isohexadecanoyl-sn-glycerol 3-phosphate (14-methyl-pentadecanoyl, iso-C16) + fa6coa,Iso-C16:0 CoA Isohexadecanoyl-CoA => CoA + H+ + 1,2-diisohexadecanoyl-sn-glycerol 3-phosphate (14-methyl-pentadecanoyl, iso-C16)  (cytosol)
   Genes: g.2830.peg.2650 or g.2830.peg.2653

98. isohexadecanoyl-phosphatidate cytidylyltransferase, EC 2.7.7.41
   CTP + H+ + 1,2-diisohexadecanoyl-sn-glycerol 3-phosphate (14-methyl-pentadecanoyl, iso-C16) => CDP-1,2-diisohexadecanoylglycerol (14-methyl-pentadecanoyl, iso-C16) + Diphosphate  (cytosol)
   Genes: g.2830.peg.1196

99. isohexadecanoyl-CDPdiacylglycerolsn-glycerol-3-phosphate 3-phosphatidyltransferase, EC 2.7.8.5
   CDP-1,2-diisohexadecanoylglycerol (14-methyl-pentadecanoyl, iso-C16) + Glycerol 3-phosphate => CMP + H+ + Phosphatidylglycerophosphate (14-methylpentadecanoyl, iso-C16)  (cytosol)
   Genes: g.2830.peg.35

100. isohexadecanoyl-Phosphatidylglycerophosphate phosphohydrolase, EC 3.1.3.27
   H2O + Phosphatidylglycerophosphate (14-methylpentadecanoyl, iso-C16) => Phosphatidylglycerol (14-methylpentadecanoyl, iso-C16) + phosphate  (cytosol)
   Genes: g.2830.peg.568

101. isoheptadecanoyl-glycerol-3-phosphate O-acyltransferase, EC 2.3.1.15
   Glycerol 3-phosphate + fa11coa, Iso-C17:0 CoA Isoheptadecanoyl-CoA => 1-isoheptadecanoyl-sn-glycerol 3-phosphate (15-methyl-hexadecanoyl, iso-C17) + CoA  (cytosol)
   Genes: g.2830.peg.2607 and g.2830.peg.2755

102. isoheptadecanoyl-1-acylglycerol-3-phosphate O-acyltransferase, EC 2.3.1.51
   1-isoheptadecanoyl-sn-glycerol 3-phosphate (15-methyl-hexadecanoyl, iso-C17) + fa11coa, Iso-C17:0 CoA Isoheptadecanoyl-CoA => CoA + 1,2-diisoheptadecanoyl-sn-glycerol 3-phosphate (15-methyl-hexadecanoyl, iso-C17)  (cytosol)
   Genes: g.2830.peg.2653 or g.2830.peg.2650

103. isoheptadecanoyl-phosphatidate cytidylyltransferase, EC 2.7.7.41
   CTP + H+ + 1,2-diisoheptadecanoyl-sn-glycerol 3-phosphate (15-methyl-hexadecanoyl, iso-C17) => CDP-1,2-diisoheptadecanoylglycerol (15-methyl-hexadecanoyl, iso-C17) + Diphosphate  (cytosol)
   Genes: g.2830.peg.1196

104. isoheptadecanoyl-CDPdiacylglycerolsn-glycerol-3-phosphate 3-phosphatidyltransferase, EC 2.7.8.5
   CDP-1,2-diisoheptadecanoylglycerol (15-methyl-hexadecanoyl, iso-C17) + Glycerol 3-phosphate => CMP + H+ + Phosphatidylglycerophosphate (15-methyl-hexadecanoyl, iso-C17)  (cytosol)
   Genes: g.2830.peg.35

105. isoheptadecanoyl-Phosphatidylglycerophosphate phosphohydrolase, EC 3.1.3.27
   H2O + Phosphatidylglycerophosphate (15-methyl-hexadecanoyl, iso-C17) => Phosphatidylglycerol (15-methyl-hexadecanoyl, iso-C17) + phosphate  (cytosol)
   Genes: g.2830.peg.568

106. isoheptadecanoyl-CDPdiacylglycerol-serine O-phosphatidyltransferase, EC 2.7.8.8
   CDP-1,2-diisoheptadecanoylglycerol (15-methyl-hexadecanoyl, iso-C17) + L-serine => CMP + H+ + Phosphatidylserine (15-methyl-hexadecanoyl, iso-C17)  (cytosol)

107. isoheptadecanoyl-phosphatidylserine decarboxylase, EC 4.1.1.65
   H+ + Phosphatidylserine (15-methyl-hexadecanoyl, iso-C17) => CO2 + Phosphatidylethanolamine (15-methyl-hexadecanoyl, iso-C17)  (cytosol)

108. isoheptadecanoyl-phosphatidic acid phosphatase, EC 3.1.3.4
   H2O + 1,2-diisoheptadecanoyl-sn-glycerol 3-phosphate (15-methyl-hexadecanoyl, iso-C17) => 1,2-Diisoheptadecanoyl-sn-glycerol + phosphate  (cytosol)

109. glycerol-3-phosphate cytidylyltransferase, EC 2.7.7.39
   CTP + Glycerol 3-phosphate + H+ => CDPglycerol + Diphosphate  (cytosol)

110. Glycerol-3-Phosphate Dehydrogenase (NAD), EC 1.1.1.94
   Glycerol 3-phosphate + NAD+ <=> Dihydroxyacetone phosphate + H+ + NADH  (cytosol)
   Genes: g.2830.peg.2635 or g.2830.peg.2635

111. Alkaline Phosphatase, EC 3.1.3.1
   Dihydroxyacetone phosphate + H2O => glycerone + phosphate  (cytosol)
   Genes: g.2830.peg.971

112. glycerol-3-phosphate dehydrogenase (NADP), EC 1.1.1.94
   Glycerol 3-phosphate + NADP+ => Dihydroxyacetone phosphate + H+ + NADPH  (cytosol)
   Genes: g.2830.peg.2635 or g.2830.peg.2635

113. glycerol 3 phosphate dehydrogenase FAD irreversible
   FAD + Glycerol 3-phosphate => Dihydroxyacetone phosphate + FADH2  (cytosol)
   Genes: g.2830.peg.1166

114. Glycerophosphodiester Phosphodiesterase (Glycerophosphocholine), EC 3.1.4.2, 3.1.4.46
   sn-Glycero-3-phosphocholine + H2O => Choline + Glycerol 3-phosphate + H+  (cytosol)
   Genes: g.2830.peg.2419 or g.2830.peg.125

115. Lysophospholipase L1 (2-acylglycerophosphoethanolamine, n-C12:0), EC 3.1.1.5
   1-Acyl-sn-glycero-3-phosphoethanolamine (n-C12:0) + H2O => laurate + sn-Glycero-3-phosphoethanolamine + H+  (cytosol)
   Genes: g.2830.peg.2293

116. Glycerophosphodiester phosphodiesterase (Glycerophosphoethanolamine), EC 3.1.4.46
   sn-Glycero-3-phosphoethanolamine + H2O => Ethanolamine + Glycerol 3-phosphate + H+  (cytosol)
   Genes: g.2830.peg.2419 or g.2830.peg.125

117. Lysophospholipase L1 (2-acylglycerophosphoethanolamine, n-C14:0), EC 3.1.1.5
   1-Acyl-sn-glycero-3-phosphoethanolamine (n-C14:0) + H2O => sn-Glycero-3-phosphoethanolamine + H+ + tetradecanoate (n-C14:0)  (cytosol)
   Genes: g.2830.peg.2293

118. Lysophospholipase L1 (2-acylglycerophosphoethanolamine, n-C14:1), EC 3.1.1.5
   1-Acyl-sn-glycero-3-phosphoethanolamine (n-C14:1) + H2O => sn-Glycero-3-phosphoethanolamine + H+ + tetradecenoate (n-C14:1)  (cytosol)
   Genes: g.2830.peg.2293

119. Lysophospholipase L1 (2-acylglycerophosphoethanolamine, n-C16:0), EC 3.1.1.5
   1-Acyl-sn-glycero-3-phosphoethanolamine (n-C16:0) + H2O => sn-Glycero-3-phosphoethanolamine + H+ + Hexadecanoate (n-C16:0)  (cytosol)
   Genes: g.2830.peg.2293

120. Lysophospholipase L1 (2-acylglycerophosphoethanolamine, n-C16:1), EC 3.1.1.5
   1-Acyl-sn-glycero-3-phosphoethanolamine (n-C16:1) + H2O => sn-Glycero-3-phosphoethanolamine + H+ + Hexadecenoate (n-C16:1)  (cytosol)
   Genes: g.2830.peg.2293

121. Lysophospholipase L1 (2-acylglycerophosphoethanolamine, n-C18:0), EC 3.1.1.5
   1-Acyl-sn-glycero-3-phosphoethanolamine (n-C18:0) + H2O => sn-Glycero-3-phosphoethanolamine + H+ + octadecanoate (n-C18:0)  (cytosol)
   Genes: g.2830.peg.2293

122. Lysophospholipase L1 (2-acylglycerophosphoethanolamine, n-C18:1), EC 3.1.1.5
   1-Acyl-sn-glycero-3-phosphoethanolamine (n-C18:1) + H2O => sn-Glycero-3-phosphoethanolamine + H+ + octadecenoate (n-C18:1)  (cytosol)
   Genes: g.2830.peg.2293

123. Lysophospholipase L1 (2-acylglycerophosphoglycerol, n-C12:0), EC 3.1.1.5
   1-Acyl-sn-glycero-3-phosphoglycerol (n-C12:0) + H2O => laurate + Glycerophosphoglycerol + H+  (cytosol)
   Genes: g.2830.peg.2293

124. Glycerophosphodiester phosphodiesterase (Glycerophosphoglycerol), EC 3.1.4.46
   Glycerophosphoglycerol + H2O => Glycerol 3-phosphate + Glycerol + H+  (cytosol)
   Genes: g.2830.peg.2419 or g.2830.peg.125

125. Lysophospholipase L1 (2-acylglycerophosphoglycerol, n-C14:0), EC 3.1.1.5
   1-Acyl-sn-glycero-3-phosphoglycerol (n-C14:0) + H2O => Glycerophosphoglycerol + H+ + tetradecanoate (n-C14:0)  (cytosol)
   Genes: g.2830.peg.2293

126. Lysophospholipase L1 (2-acylglycerophosphoglycerol, n-C14:1), EC 3.1.1.5
   1-Acyl-sn-glycero-3-phosphoglycerol (n-C14:1) + H2O => Glycerophosphoglycerol + H+ + tetradecenoate (n-C14:1)  (cytosol)
   Genes: g.2830.peg.2293

127. Lysophospholipase L1 (2-acylglycerophosphoglycerol, n-C16:0), EC 3.1.1.5
   1-Acyl-sn-glycero-3-phosphoglycerol (n-C16:0) + H2O => Glycerophosphoglycerol + H+ + Hexadecanoate (n-C16:0)  (cytosol)
   Genes: g.2830.peg.2293

128. Lysophospholipase L1 (2-acylglycerophosphoglycerol, n-C16:1), EC 3.1.1.5
   1-Acyl-sn-glycero-3-phosphoglycerol (n-C16:1) + H2O => Glycerophosphoglycerol + H+ + Hexadecenoate (n-C16:1)  (cytosol)
   Genes: g.2830.peg.2293

129. Lysophospholipase L1 (2-acylglycerophosphoglycerol, n-C18:0), EC 3.1.1.5
   1-Acyl-sn-glycero-3-phosphoglycerol (n-C18:0) + H2O => Glycerophosphoglycerol + H+ + octadecanoate (n-C18:0)  (cytosol)
   Genes: g.2830.peg.2293

130. Lysophospholipase L1 (2-acylglycerophosphoglycerol, n-C18:1), EC 3.1.1.5
   1-Acyl-sn-glycero-3-phosphoglycerol (n-C18:1) + H2O => Glycerophosphoglycerol + H+ + octadecenoate (n-C18:1)  (cytosol)
   Genes: g.2830.peg.2293

131. Lysophospholipase L2 (2-acylglycerophosphotidate, n-C12:0), EC 3.1.1.5
   2-dodecanoyl-sn-glycerol 3-phosphate + H2O => laurate + Glycerol 3-phosphate + 2 H+  (cytosol)
   Genes: g.2830.peg.2293

132. Lysophospholipase L2 (2-acylglycerophosphotidate, n-C14:0), EC 3.1.1.5
   2-tetradecanoyl-sn-glycerol 3-phosphate + H2O => Glycerol 3-phosphate + 2 H+ + tetradecanoate (n-C14:0)  (cytosol)
   Genes: g.2830.peg.2293

133. Lysophospholipase L2 (2-acylglycerophosphotidate, n-C14:1), EC 3.1.1.5
   2-tetradec-7-enoyl-sn-glycerol 3-phosphate + H2O => Glycerol 3-phosphate + 2 H+ + tetradecenoate (n-C14:1)  (cytosol)
   Genes: g.2830.peg.2293

134. Lysophospholipase L2 (2-acylglycerophosphotidate, n-C16:0), EC 3.1.1.5
   2-hexadecanoyl-sn-glycerol 3-phosphate + H2O => Glycerol 3-phosphate + 2 H+ + Hexadecanoate (n-C16:0)  (cytosol)
   Genes: g.2830.peg.2293

135. Lysophospholipase L2 (2-acylglycerophosphotidate, n-C16:1), EC 3.1.1.5
   2-hexadec-9-enoyl-sn-glycerol 3-phosphate + H2O => Glycerol 3-phosphate + 2 H+ + Hexadecenoate (n-C16:1)  (cytosol)
   Genes: g.2830.peg.2293

136. Lysophospholipase L2 (2-acylglycerophosphotidate, n-C18:0), EC 3.1.1.5
   2-octadecanoyl-sn-glycerol 3-phosphate + H2O => Glycerol 3-phosphate + 2 H+ + octadecanoate (n-C18:0)  (cytosol)
   Genes: g.2830.peg.2293

137. Lysophospholipase L2 (2-acylglycerophosphotidate, n-C18:1), EC 3.1.1.5
   2-octadec-11-enoyl-sn-glycerol 3-phosphate + H2O => Glycerol 3-phosphate + 2 H+ + octadecenoate (n-C18:1)  (cytosol)
   Genes: g.2830.peg.2293

138. Lysophospholipase L2 (2-acylglycerophosphoethanolamine, n-C12:0), EC 3.1.1.5
   2-Acyl-sn-glycero-3-phosphoethanolamine (n-C12:0) + H2O => laurate + sn-Glycero-3-phosphoethanolamine + H+  (cytosol)
   Genes: g.2830.peg.2293

139. Lysophospholipase L2 (2-acylglycerophosphoethanolamine, n-C14:0), EC 3.1.1.5
   2-Acyl-sn-glycero-3-phosphoethanolamine (n-C14:0) + H2O => sn-Glycero-3-phosphoethanolamine + H+ + tetradecanoate (n-C14:0)  (cytosol)
   Genes: g.2830.peg.2293

140. Lysophospholipase L2 (2-acylglycerophosphoethanolamine, n-C14:1), EC 3.1.1.5
   2-Acyl-sn-glycero-3-phosphoethanolamine (n-C14:1) + H2O => sn-Glycero-3-phosphoethanolamine + H+ + tetradecenoate (n-C14:1)  (cytosol)
   Genes: g.2830.peg.2293

141. Lysophospholipase L2 (2-acylglycerophosphoethanolamine, n-C16:0), EC 3.1.1.5
   2-Acyl-sn-glycero-3-phosphoethanolamine (n-C16:0) + H2O => sn-Glycero-3-phosphoethanolamine + H+ + Hexadecanoate (n-C16:0)  (cytosol)
   Genes: g.2830.peg.2293

142. Lysophospholipase L2 (2-acylglycerophosphoethanolamine, n-C16:1), EC 3.1.1.5
   2-Acyl-sn-glycero-3-phosphoethanolamine (n-C16:1) + H2O => sn-Glycero-3-phosphoethanolamine + H+ + Hexadecenoate (n-C16:1)  (cytosol)
   Genes: g.2830.peg.2293

143. Lysophospholipase L2 (2-acylglycerophosphoethanolamine, n-C18:0), EC 3.1.1.5
   2-Acyl-sn-glycero-3-phosphoethanolamine (n-C18:0) + H2O => sn-Glycero-3-phosphoethanolamine + H+ + octadecanoate (n-C18:0)  (cytosol)
   Genes: g.2830.peg.2293

144. Lysophospholipase L2 (2-acylglycerophosphoethanolamine, n-C18:1), EC 3.1.1.5
   2-Acyl-sn-glycero-3-phosphoethanolamine (n-C18:1) + H2O => sn-Glycero-3-phosphoethanolamine + H+ + octadecenoate (n-C18:1)  (cytosol)
   Genes: g.2830.peg.2293

145. Lysophospholipase L2 (2-acylglycerophosphoglycerol, n-C12:0), EC 3.1.1.5
   2-Acyl-sn-glycero-3-phosphoglycerol (n-C12:0) + H2O => laurate + Glycerophosphoglycerol + H+  (cytosol)
   Genes: g.2830.peg.2293

146. Lysophospholipase L2 (2-acylglycerophosphoglycerol, n-C14:0), EC 3.1.1.5
   2-Acyl-sn-glycero-3-phosphoglycerol (n-C14:0) + H2O => Glycerophosphoglycerol + H+ + tetradecanoate (n-C14:0)  (cytosol)
   Genes: g.2830.peg.2293

147. Lysophospholipase L2 (2-acylglycerophosphoglycerol, n-C14:1), EC 3.1.1.5
   2-Acyl-sn-glycero-3-phosphoglycerol (n-C14:1) + H2O => Glycerophosphoglycerol + H+ + tetradecenoate (n-C14:1)  (cytosol)
   Genes: g.2830.peg.2293

148. Lysophospholipase L2 (2-acylglycerophosphoglycerol, n-C16:0), EC 3.1.1.5
   2-Acyl-sn-glycero-3-phosphoglycerol (n-C16:0) + H2O => Glycerophosphoglycerol + H+ + Hexadecanoate (n-C16:0)  (cytosol)
   Genes: g.2830.peg.2293

149. Lysophospholipase L2 (2-acylglycerophosphoglycerol, n-C16:1), EC 3.1.1.5
   2-Acyl-sn-glycero-3-phosphoglycerol (n-C16:1) + H2O => Glycerophosphoglycerol + H+ + Hexadecenoate (n-C16:1)  (cytosol)
   Genes: g.2830.peg.2293

150. Lysophospholipase L2 (2-acylglycerophosphoglycerol, n-C18:0), EC 3.1.1.5
   2-Acyl-sn-glycero-3-phosphoglycerol (n-C18:0) + H2O => Glycerophosphoglycerol + H+ + octadecanoate (n-C18:0)  (cytosol)
   Genes: g.2830.peg.2293

151. Lysophospholipase L2 (2-acylglycerophosphoglycerol, n-C18:1), EC 3.1.1.5
   2-Acyl-sn-glycero-3-phosphoglycerol (n-C18:1) + H2O => Glycerophosphoglycerol + H+ + octadecenoate (n-C18:1)  (cytosol)
   Genes: g.2830.peg.2293

152. Phosphoethanolamine Cytidyltransferase, EC 2.7.7.14
   CTP + O-phosphonatoethanaminium(1-) + H+ => CDP-ethanolamine(1-) + Diphosphate  (cytosol)
   Genes: g.2830.peg.2335